One subsystem of iCTH665 (maranasgroup/iCTH669), a genome-scale metabolic model of an organism or community that the file does not name: 65 reactions and 77 genes.
The model file names no subsystems; reactions are grouped by the subsystem or pathway that their identifiers have in BiGG, VMH, KEGG or MetaCyc, so a group may be only a fragment of its pathway.

reaction | equation | compartment | EC | gene rule | PMID
Porphobilinogen synthase | 2 5 Aminolevulinate c -> 2 H2O_c + H plus c + Porphobilinogen_c | cytosol | 4.2.1.24 | GenBank_Porphobilinogen_synthase_Clo1313_0112 | -
Hydroxymethylbilane synthase | H2O_c + 4 Porphobilinogen_c -> Hydroxymethylbilane_c + 4 NH3_c | cytosol | 2.5.1.61 | GenBank_porphobilinogen_deaminase_Clo1313_0110 | -
Guanosine-3',5'-bis(diphosphate) 3'-diphosphatase | H2O_c + Guanosine 3 5 bisdiphosphate c -> GDP_c + PPi_c | cytosol | 3.1.7.2 | GenBank_pppGpp_synthetase_I,_SpoT/RelA_Clo1313_0909 | -
Nicotinamide-nucleotide adenylyltransferase | ATP_c + H plus c + Nicotinamide ribonucleotide c <-> NAD_c + PPi_c | cytosol | 2.7.7.1, 2.7.7.18 | GenBank_nicotinate_nicotinamide_nucleotide_adenylyltransferase_Clo1313_1016 or GenBank_cytidyltransferase__related_domain_protein_Clo1313_0365 | -
NAD kinase | ATP_c + NAD_c -> ADP_c + H plus c + NADP_c | cytosol | 2.7.1.22 | GenBank_cytidyltransferase__related_domain_protein_Clo1313_0365 | -
FMN adenylyltransferase | ATP_c + H plus c + FMN_c -> FAD_c + PPi_c | cytosol | 2.7.7.2 | GenBank_riboflavin_biosynthesis_protein_RibF_Clo1313_1229 | -
Adenosyl cobinamide phosphate guanyltransferase | Adenosyl cobinamide phosphate c + GTP_c <-> Adenosylcobinamide GDP c + PPi_c | cytosol | 2.7.7.62, 2.7.1.156 | GenBank_Adenosylcobinamide__phosphate_guanylyltransferase_Clo1313_0702 | -
Adenosylcobalamin 5'-phosphate synthase | Adenosylcobinamide GDP c + alpha Ribazole c -> adenosylcobalamine aka vitain b12 aka coenzyme b12 + GMP_c + H plus c | cytosol | 2.7.8.26 | GenBank_cobalamin_5'__phosphate_synthase_Clo1313_0703 | -
Aspartate 1-decarboxylase | L Aspartate c + H plus c -> beta Alanine c + CO2_c | cytosol | 4.1.1.11, 4.1.1.15 | GenBank_aspartate_1__decarboxylase_Clo1313_1318 | -
Pantothenate synthase | beta Alanine c + ATP_c + Pantoate_c -> AMP_c + H plus c + R-pantothenate + PPi_c | cytosol | 6.3.2.1 | GenBank_pantoate/beta__alanine_ligase_Clo1313_1317 | -
Dihydrofolate reductase | Dihydrofolate_c + H plus c + NADPH_c -> NADP_c + Tetrahydrofolate_c | cytosol | 1.5.1.3 | GenBank_dihydrofolate_reductase_region_Clo1313_1031 or GenBank_dipicolinate_synthase_subunit_A_Clo1313_1801 | -
Sirohydrochlorin ferrochelatase | 2 H plus c + Siroheme_c <-> Fe2 plus c + Sirochlorin_c | cytosol | 4.99.1.4 | GenBank_siroheme_synthase_Clo1313_0109 | -
8-amino-7-oxononanoate synthase | L Alanine c + H plus c + Pimeloyl CoA c <-> 8 Amino 7 oxononanoate c + CO2_c + CoA_c | cytosol | 2.3.1.47 | GenBank_8__amino__7__oxononanoate_synthase_Clo1313_2210 | -
Adenosylmethionine-8-amino-7-oxononanoate transaminase | 8 Amino 7 oxononanoate c + S Adenosyl L methionine c <-> S Adenosyl 4 methylthio 2 oxobutanoate c + 7 8 Diaminononanoate c | cytosol | 2.6.1.62 | GenBank_adenosylmethionine__8__amino__7__oxononanoate_aminotransferase_Clo1313_2207 | -
Dethiobiotin synthase | ATP_c + CO2_c + 7 8 Diaminononanoate c -> ADP_c + Dethiobiotin_c + 3 H plus c + Phosphate_c | cytosol | 6.3.3.3 | GenBank_dethiobiotin_synthase_Clo1313_2211 | -
Phosphopantothenoylcysteine decarboxylase | R 4 Phosphopantothenoyl L cysteine c + H plus c -> CO2_c + Phosphopantetheine_c | cytosol | 4.1.1.36 | GenBank_phosphopantothenoylcysteine_decarboxylase/phosphopantothenate/cysteine_ligase_Clo1313_0943 | -
Nicotinate-nucleotide diphosphorylase (carboxylating) | H plus c + 5-Phospho-alpha-D-ribose 1-diphosphate + Quinolinate_c -> CO2_c + Nicotinate ribonucleotide c + PPi_c | cytosol | 2.4.2.19 | GenBank_nicotinate__nucleotide_pyrophosphorylase_Clo1313_3017 | -
Nicotinate-nucleotide dimethylbenzimidazole phosphoribosyltransferase | Dimethylbenzimidazole_c + Nicotinate ribonucleotide c -> alpha Ribazole 5 phosphate c + H plus c + Niacin_c | cytosol | 2.4.2.21 | GenBank_nicotinate__nucleotide/dimethylbenzimidazole_phosphoribosyltransferase_Clo1313_0960 | -
Alpha-ribazole 5-phosphate phosphatase | alpha Ribazole 5 phosphate c + H2O_c -> Phosphate_c + alpha Ribazole c | cytosol | 3.1.3.73 | GenBank_Phosphoglycerate_mutase_Clo1313_1517 or GenBank_Phosphoglycerate_mutase_Clo1313_1271 or GenBank_alpha__ribazole_phosphatase_Clo1313_0704 or GenBank_Phosphoglycerate_mutase_Clo1313_0080 | -
5-amino-6-(5-phosphoribosylamino)uracil reductase | 5 Amino 6 5 phosphoribosylaminouracil c + H plus c + NADPH_c -> 5 Amino 6 5 phosphoribitylaminouracil c + NADP_c | cytosol | 1.1.1.193 | GenBank_riboflavin_biosynthesis_protein_RibD_Clo1313_2127 | -
pyrimidine phosphatase | 5 Amino 6 5 phosphoribitylaminouracil c + H2O_c -> 4 1 D Ribitylamino 5 aminouracil c + Phosphate_c | cytosol | 3.1.3.104, 3.1.3.- | GenBank_polynucleotide_adenylyltransferase/metal_dependent_phosphohydrolase_Clo1313_0859 or GenBank_HAD_superfamily_subfamily_IIIA_phosphatase,_TIGR01668_Clo1313_1365 or GenBank_CBS_domain_containing_protein_Clo1313_1539 | -
Diaminohydroxyphosphoribosylaminopryrimidine deaminase (25drapp) | 2 5 Diamino 6 5 phosphoribosylamino 4 pyrimidineone c + H2O_c + H plus c -> 5 Amino 6 5 phosphoribosylaminouracil c + NH3_c | cytosol | 3.5.4.26 | GenBank_riboflavin_biosynthesis_protein_RibD_Clo1313_2127 | -
Glutamyl-tRNA reductase | L Glutamyl tRNA Glu c + H plus c + NADPH_c -> L Glutamate1 semialdehyde c + NADP_c + tRNA Glu c | cytosol | 1.2.1.70 | GenBank_Glutamyl__tRNA_reductase_Clo1313_0108 | -
Glutamate-1-semialdehyde aminotransferase | 5 Aminolevulinate c <-> L Glutamate1 semialdehyde c | cytosol | 5.4.3.8 | GenBank_glutamate__1__semialdehyde__2,1__aminomutase_Clo1313_0113 | -
Glutamyl-tRNA synthetase | ATP_c + L Glutamate c + tRNA Glu c -> AMP_c + L Glutamyl tRNA Glu c + PPi_c | cytosol | 6.1.1.17, 6.1.1.24 | GenBank_glutamyl__tRNA_synthetase_Clo1313_1578 | -
Adenosyl cobinamide kinase | Adenosyl cobinamide c + ATP_c + 2 H plus c -> Adenosyl cobinamide phosphate c + ADP_c | cytosol | 2.7.1.156 | GenBank_Adenosylcobinamide__phosphate_guanylyltransferase_Clo1313_0702 | -
1-deoxy-D-xylulose 5-phosphate synthase | Glyceraldehyde3 phosphate c + H plus c + Pyruvate_c -> CO2_c + 1 deoxy D xylulose5 phosphate c | cytosol | 2.2.1.7 | GenBank_deoxyxylulose__5__phosphate_synthase_Clo1313_1393 | -
1-hydroxy-2-methyl-2-(E)-butenyl 4-diphosphate reductase (ipdp) | 1 Hydroxy 2 methyl 2 butenyl 4 diphosphate c + 2 H plus c + NADH_c -> H2O_c + Isopentenyl diphosphate c + NAD_c | cytosol | 1.17.1.2 | GenBank_hydroxymethylbutenyl_pyrophosphate_reductase_Clo1313_1510 | -
GTP cyclohydrolase II (25drapp) | GTP_c + 3 H2O_c -> 2 5 Diamino 6 5 phosphoribosylamino 4 pyrimidineone c + Formate_c + 2 H plus c + PPi_c | cytosol | 3.5.4.25 | GenBank_3,4__dihydroxy__2__butanone_4__phosphate_synthase_Clo1313_2125 | -
1-hydroxy-2-methyl-2-(E)-butenyl 4-diphosphate reductase (dmpp) | 1 Hydroxy 2 methyl 2 butenyl 4 diphosphate c + H plus c + NADH_c -> DMAPP_c + H2O_c + NAD_c | cytosol | 1.17.1.2 | GenBank_hydroxymethylbutenyl_pyrophosphate_reductase_Clo1313_1510 | -
Dimethylallyltranstransferase | DMAPP_c + Isopentenyl diphosphate c -> Geranyl diphosphate c + H plus c + PPi_c | cytosol | 2.5.1.1 | GenBank_Polyprenyl_synthetase_Clo1313_1390 | -
Geranyltranstransferase | Geranyl diphosphate c + Isopentenyl diphosphate c -> Farnesyldiphosphate_c + PPi_c | cytosol | 2.5.1.10 | GenBank_Polyprenyl_synthetase_Clo1313_1390 | -
Undecaprenyl diphosphate synthase | Farnesyldiphosphate_c + 8 Isopentenyl diphosphate c -> 8 H plus c + 8 PPi_c + Bactoprenyl diphosphate c | cytosol | 2.5.1.31 | GenBank_undecaprenyl_diphosphate_synthase_Clo1313_1214 | -
2-dehydropantoate 2-reductase | 2 Dehydropantoate c + H plus c + NADPH_c -> NADP_c + Pantoate_c | cytosol | 1.1.1.169 | - | -
Octaprenyl pyrophosphate synthase | Farnesyldiphosphate_c + 5 Isopentenyl diphosphate c -> 5 H plus c + Farnesylfarnesylgeraniol_c + 5 PPi_c | cytosol | 2.5.1.90 | GenBank_Polyprenyl_synthetase_Clo1313_1673 | -
1,4-dihydroxy-2-naphthoate octaprenyltransferase | 1 4 Dihydroxy 2 naphthoate c + Farnesylfarnesylgeraniol_c -> 2dmmq7_c + CO2_c + H plus c + PPi_c | cytosol | 2.5.1.74 | GenBank_UbiA_prenyltransferase_Clo1313_0592 | -
3-methyl-2-oxobutanoate hydroxymethyltransferase | 3 Methyl 2 oxobutanoate c + H2O_c + 5 10 Methylenetetrahydrofolate c -> 2 Dehydropantoate c + Tetrahydrofolate_c | cytosol | 2.1.2.11 | GenBank_3__methyl__2__oxobutanoate_hydroxymethyltransferase_Clo1313_1316 | -
Nicotinic acid mononucleotide pyrophosphorylase | ATP_c + H2O_c + Niacin_c + 5-Phospho-alpha-D-ribose 1-diphosphate -> ADP_c + H plus c + Nicotinate ribonucleotide c + Phosphate_c + PPi_c | cytosol | 2.4.2.11, 6.3.4.21 | GenBank_nicotinate_phosphoribosyltransferase_Clo1313_1082 | -
Guanosine-5'-triphosphate,3'-diphosphate diphosphatase | Guanosine 5 triphosphate 3 diphosphate c + H2O_c -> Phosphate_c + Guanosine 3 5 bisdiphosphate c + H plus c | cytosol | 3.6.1.1, 3.6.1.40 | GenBank_Ppx/GppA_phosphatase_Clo1313_0165 | -
4-Hydroxy-L-threonine synthase | H2O_c + 4 Phosphonooxy threonine c -> 4 Hydroxy L threonine c + Phosphate_c | cytosol | 4.2.3.1 | GenBank_threonine_synthase_Clo1313_0867 | -
Erythrose 4-phosphate dehydrogenase | D Erythrose4 phosphate c + H2O_c + NAD_c -> 4 Phosphoerythronate c + 2 H plus c + NADH_c | cytosol | 1.2.1.72 | - | -
Erythronate 4-phosphate (4per) dehydrogenase | 4 Phosphoerythronate c + NAD_c -> H plus c + NADH_c + 2 Oxo 3 hydroxy 4 phosphobutanoate c | cytosol | 1.1.1.290 | - | -
O-Phospho-4-hydroxy-L-threonine:2-oxoglutarate aminotransferase | 2 Oxoglutarate c + 4 Phosphonooxy threonine c <-> L Glutamate c + 2 Oxo 3 hydroxy 4 phosphobutanoate c | cytosol | 2.6.1.52 | GenBank_phosphoserine_aminotransferase_Clo1313_1931 | -
Dihydrofolate synthase | ATP_c + Dihydropteroate_c + L Glutamate c -> ADP_c + Dihydrofolate_c + H plus c + Phosphate_c | cytosol | 6.3.2.12, 6.3.2.17 | GenBank_FolC_bifunctional_protein_Clo1313_0864 | -
GTP cyclohydrolase I | GTP_c + H2O_c -> 7 8 Dihydroneopterin 3 triphosphate c + Formate_c | cytosol | 3.5.4.16 | GenBank_GTP_cyclohydrolase_I_Clo1313_2876 | -
Pimeloyl-[ACP] methyl ester esterase | Pimeloyl-[acyl-carrier protein] methyl ester + H2O_c <-> Methanol_c + Pimeloyl-[acyl-carrier protein] | cytosol | 3.1.1.85 | GenBank_Carboxylesterase_Clo1313_2209 | -
glutaryl-acp-methyl-ester:malonyl-ACP c-acetyltranferase (decarboxylating) | Pimeloyl-[acyl-carrier protein] + L Alanine c -> 8 Amino 7 oxononanoate c + acyl carrier protein (ACP) + CO2_c | cytosol | 2.3.1.47 | GenBank_8__amino__7__oxononanoate_synthase_Clo1313_2210 | -
Sirohydrochlorin dehydrogenase (NAD) | NAD_c + Dihydrosirohydrochlorin C42H40N4O16 -> 2 H plus c + NADH_c + Sirochlorin_c | cytosol | 1.3.1.76 | GenBank_siroheme_synthase_Clo1313_0109 | -
Acyl-carrier protein synthase | apo ACP c + CoA_c -> acyl carrier protein (ACP) + H plus c + Adenosine 3 5 bisphosphate c | cytosol | 2.7.8.7, 2.7.8.- | GenBank_4'__phosphopantetheinyl_transferase_Clo1313_1486 | -
Pantothenate kinase | ATP_c + R-pantothenate -> 4 phosphopantothenate c + ADP_c + H plus c | cytosol | 2.7.1.33 | GenBank_putative_transcriptional_acitvator,_Baf_family_Clo1313_0175 | -
Phosphopantothenate-cysteine ligase | 4 phosphopantothenate c + CTP_c + L Cysteine c -> R 4 Phosphopantothenoyl L cysteine c + CMP_c + H plus c + PPi_c | cytosol | 6.3.2.5 | GenBank_phosphopantothenoylcysteine_decarboxylase/phosphopantothenate/cysteine_ligase_Clo1313_0943 | -
Dephospho-CoA kinase | ATP_c + Dephospho CoA c -> ADP_c + CoA_c + H plus c | cytosol | 2.7.1.24 | GenBank_dephospho__CoA_kinase_Clo1313_1335 | -
GTP diphosphokinase | ATP_c + GTP_c -> AMP_c + Guanosine 5 triphosphate 3 diphosphate c + H plus c | cytosol | 2.7.6.5 | GenBank_pppGpp_synthetase_I,_SpoT/RelA_Clo1313_0909 | -
Ribosylnicotinamide kinase | ATP_c + N Ribosylnicotinamide c -> ADP_c + H plus c + Nicotinamide ribonucleotide c | cytosol | 2.7.1.22 | GenBank_cytidyltransferase__related_domain_protein_Clo1313_0365 | -
Uroporphyrinogen methyltransferase | 2 S Adenosyl L methionine c + UroporphyrinogenIII_c -> 2 S Adenosyl homocysteine c + H plus c + Dihydrosirohydrochlorin C42H40N4O16 | cytosol | 2.1.1.107 | GenBank_uroporphyrin__III_C__methyltransferase_Clo1313_0111 | -
Dihydroneopterin aldolase reversible | Dihydroneopterin_c -> 6 hydroxymethyl dihydropterin c + Glycolaldehyde_c | cytosol | 4.1.2.25 | GenBank_dihydroneopterin_aldolase_Clo1313_0169 | -
Quinolinate synthase | Glycerone phosphate c + Iminoaspartate_c -> 2 H2O_c + H plus c + Phosphate_c + Quinolinate_c | cytosol | 2.5.1.72 | GenBank_quinolinate_synthetase_complex,_A_subunit_Clo1313_3019 | -
4-(cytidine 5'-diphospho)-2-C-methyl-D-erythritol kinase | 4 cytidine5 diphospho 2 C methyl D erythritol c + ATP_c -> 2 phospho 4 cytidine5 diphospho 2 C methyl D erythritol c + ADP_c + H plus c | cytosol | 2.7.1.148 | GenBank_4__diphosphocytidyl__2C__methyl__D__erythritol_kinase_Clo1313_0034 | -
Oxygen Independent coproporphyrinogen-III oxidase | 2 S Adenosyl L methionine c + CoproporphyrinogenIII_c -> 2 CO2_c + 2 5 Deoxyadenosine c + 2 L Methionine c + ProtoporphyrinogenIX_c | cytosol | 1.3.99.22 | GenBank_oxygen__independent_coproporphyrinogen_III_oxidase_Clo1313_0930 or GenBank_Coproporphyrinogen_dehydrogenase_Clo1313_0912 or GenBank_Radical_SAM_domain_protein_Clo1313_0137 or GenBank_Radical_SAM_domain_protein_Clo1313_0138 or GenBank_Radical_SAM_domain_protein_Clo1313_0139 or GenBank_Radical_SAM_domain_protein_Clo1313_0142 or GenBank_Radical_SAM_domain_protein_Clo1313_0152 or GenBank_Radical_SAM_domain_protein_Clo1313_0626 or GenBank_Radical_SAM_domain_protein_Clo1313_0658 or GenBank_Radical_SAM_domain_protein_Clo1313_0735 or GenBank_Radical_SAM_domain_protein_Clo1313_0948 or GenBank_Radical_SAM_domain_protein_Clo1313_1094 or GenBank_Radical_SAM_domain_protein_Clo1313_1119 or GenBank_Radical_SAM_domain_protein_Clo1313_1287 or GenBank_Radical_SAM_domain_protein_Clo1313_1312 or GenBank_Radical_SAM_domain_protein_Clo1313_1704 or GenBank_radical_SAM_domain__containing_protein_Clo1313_1814 or GenBank_Radical_SAM_domain_protein_Clo1313_1997 or GenBank_Radical_SAM_domain_protein_Clo1313_2077 or GenBank_Radical_SAM_domain_protein_Clo1313_2334 or GenBank_Radical_SAM_domain_protein_Clo1313_2531 | -
Cobinamide adenyltransferase | ATP_c + Cobinamide_c -> Adenosyl cobinamide c + Triphosphate_c + H plus c | cytosol | 2.5.1.17 | GenBank_ATP:corrinoid_adenosyltransferase_BtuR/CobO/CobP_Clo1313_1251 | -
3,4-Dihydroxy-2-butanone-4-phosphate synthase | D Ribulose 5 phosphate c -> 3 4 dihydroxy 2 butanone4 phosphate c + Formate_c + H plus c | cytosol | 4.1.99.12 | GenBank_3,4__dihydroxy__2__butanone_4__phosphate_synthase_Clo1313_2125 | -
Riboflavin synthase | 2 6 7 Dimethyl 8 1 D ribityllumazine c -> 4 1 D Ribitylamino 5 aminouracil c + Riboflavin_c | cytosol | 2.5.1.9 | GenBank_riboflavin_synthase,_alpha_subunit_Clo1313_2126 | -
Riboflavin kinase | ATP_c + Riboflavin_c -> ADP_c + FMN_c + H plus c | cytosol | 2.7.1.26 | GenBank_riboflavin_biosynthesis_protein_RibF_Clo1313_1229 or GenBank_prolipoprotein_diacylglyceryl_transferase_Clo1313_1233 | -
4-aminobenzoate synthase | ADC_c -> ABEE_c + H plus c + Pyruvate_c | cytosol | 4.1.3.38 | - | -
Dihydropteroate synthase | ABEE_c + 2 Amino 4 hydroxy 6 hydroxymethyl 7 8 dihydropteridinediphosphate c -> Dihydropteroate_c + H plus c + PPi_c | cytosol | 2.5.1.15 | GenBank_dihydropteroate_synthase_Clo1313_0168 | -

Subsystem: Cofactor and Prosthetic Group Biosynthesis